One subsystem of H. lacustris strain nies (asaldivar93/haematococcus_lacustris), a genome-scale metabolic model of an organism or community that the file does not name: 14 reactions and 7 genes.
The model file names no subsystems; reactions are grouped by the subsystem or pathway that their identifiers have in BiGG, VMH, KEGG or MetaCyc, so a group may be only a fragment of its pathway.

- Glycine [cytoplasm] + H+ [cytoplasm] <=> Glycine [mitochondrion] + H+ [mitochondrion]. Amino acid transporter (gly), mitochondrial, encoded by KAJ9522608.1.
- dADP [cytoplasm] + dATP [mitochondrion] <=> lgt-S [mitochondrion] + dATP [cytoplasm]. Deoxynucleotide carrier (datp), mitochondrial, encoded by KAJ9510407.1.
- H+ [cytoplasm] + Ammonium [cytoplasm] <=> Ammonium [mitochondrion] + H+ [mitochondrion]. ammonia transport, mitochondria, encoded by KAJ9526933.1.
- H+ [cytoplasm] + L-Proline [cytoplasm] <=> L-Proline [mitochondrion] + H+ [mitochondrion]. Proline/H+ symporter, mitochondrial, encoded by KAJ9522608.1.
- 3-(4-Hydroxyphenyl)pyruvate [cytoplasm] + H+ [cytoplasm] <=> 3-(4-Hydroxyphenyl)pyruvate [mitochondrion] + H+ [mitochondrion]. 3-(4-hydroxyphenyl)pyruvate mitochondrial transport via proton symport, encoded by KAJ9520105.1.
- H2O [cytoplasm] <=> H2O [mitochondrion]. H2O transport, mitochondrial, encoded by KAJ9514491.1.
- L-Asparagine [cytoplasm] + H+ [cytoplasm] <=> L-Asparagine [mitochondrion] + 2 H+ [mitochondrion]. Asparagine/H+ symporter, mitochondrial, encoded by KAJ9522608.1.
- L-Glutamate [cytoplasm] + H+ [cytoplasm] <=> L-Glutamate [mitochondrion] + H+ [mitochondrion]. Amino acid transporter (glu-L), mitochondrial, encoded by KAJ9522608.1.
- dCDP [cytoplasm] + dCTP [mitochondrion] <=> dCDP [mitochondrion] + dCTP [cytoplasm]. Deoxynucleotide carrier (dctp), mitochondrial, encoded by KAJ9510407.1.
- dTDP [cytoplasm] + dTTP [mitochondrion] <=> dTDP [mitochondrion] + dTTP [cytoplasm]. Deoxynucleotide carrier (dttp), mitochondrial, encoded by KAJ9510407.1.
- 2-Oxoglutarate [mitochondrion] + L-Malate [cytoplasm] <=> 2-Oxoglutarate [cytoplasm] + L-Malate [mitochondrion]. Dicarboxylate/tricarboxylate carrier (mal:akg), mitochondrial, encoded by KAJ9532899.1.
- L-Malate [cytoplasm] + Succinate [mitochondrion] <=> L-Malate [mitochondrion] + Succinate [cytoplasm]. dicarboxylate transport, mitochondrial, encoded by KAJ9532899.1.
- S-Adenosyl-L-homocysteine [cytoplasm] + S-Adenosyl-L-methionine [mitochondrion] <=> S-Adenosyl-L-homocysteine [mitochondrion] + S-Adenosyl-L-methionine [cytoplasm]. S-Adenosyl-L-methionine reversible transport, mitochondrial, encoded by KAJ9533202.1.
- L-Glutamine [cytoplasm] + H+ [cytoplasm] => L-Glutamine [mitochondrion] + H+ [mitochondrion]. Vacuolar amino acid transporter (gln-L), mitochondrial, encoded by KAJ9522608.1.

Genes: KAJ9522608.1, KAJ9510407.1, KAJ9526933.1, KAJ9520105.1, KAJ9514491.1, KAJ9532899.1, KAJ9533202.1

Subsystem: Transport, Mitochondrial